1496.2554.PATRIC.KEGGprot.bhi (csbl/cdifficile_diet_interactions): Glycerophospholipid metabolism
Organism: an organism or community that the file does not name
14 reactions and 21 genes.
The model file names no subsystems; reactions are grouped by the subsystem or pathway that their identifiers have in BiGG, VMH, KEGG or MetaCyc, so a group may be only a fragment of its pathway.
The model names genes by KEGG entries, such as lbj:LBJ_1632. These are probably homologs, not this organism's own genes.

reaction | equation | compartment | EC | gene rule | PMID
rxn06090_c: Phsophatidyl-L-serine carboxy-lyase | ps_BS + H+ <=> Phosphatidylethanolamine + CO2 | cytosol | 4.1.1.65 | lbj:LBJ_1632 or lbl:LBL_1850 | -
rxn06086_c: Phosphatidylethanolamine phosphatidohydrolase | H2O + Phosphatidylethanolamine <=> H+ + Aminoethanol + 1,2-diacyl-sn-glycerol 3-phosphate | cytosol | 3.1.4.4 | pox:MB84_26790 | -
rxn00539_c: Ethanolamine Ammonia-Lyase (Acetaldehyde-Forming) | Aminoethanol => NH3 + Acetaldehyde | cytosol | 4.3.1.7 | cdf:CD630_19140 or cdc:CD196_1787 or cdf:CD630_19130 | -
rxn06043_c: CTP:phosphatidate cytidyltransferase | CTP + 1,2-diacyl-sn-glycerol 3-phosphate <=> PPi + CDP-diacylglycerol | cytosol | 2.7.7.41 | cdf:CD630_21350 | -
rxn06081_c: Cdp-Diacylglycerol:Phosphatidylglycerol 3-Phosphatidyltransferase | CDP-diacylglycerol + Phosphatidylglycerol <=> Cardiolipin + CMP + H+ | cytosol | 2.7.8.- | cdc:CD196_0441 | -
rxn07267_c: cardiolipin synthase | 2 Phosphatidylglycerol <=> Glycerol + Cardiolipin | cytosol | 2.7.8.- | cdc:CD196_0205 or cdf:CD630_34040 or caba:SBC2_45820 or anr:Ana3638_18280 or xph:XppCFBP6546_13635 | -
rxn06045_c: CDPdiacylglycerol:sn-glycerol-3-phosphate 3-phosphatidyltransferase | Glycerol-3-phosphate + CDP-diacylglycerol <=> Phosphatidylglycerophosphate + CMP + H+ | cytosol | 2.7.8.5 | hru:Halru_2656 or cdf:CD630_13270 | -
rxn06080_c: Phosphatidylglycerophosphate phosphohydrolase | H2O + Phosphatidylglycerophosphate <=> Phosphate + Phosphatidylglycerol | cytosol | 3.1.3.27 | pib:BBD41_25135 | -
rxn05963_c: Phosphatidylcholine phosphatidohydrolase | Lecithin + H2O <=> H+ + Choline + 1,2-diacyl-sn-glycerol 3-phosphate | cytosol | 3.1.4.4 | pox:MB84_26790 | -
rxn29959_c: Glycerophosphodiester phosphodiesterase (Glycerophosphoethanolamine) | Glycerophosphoethanolamine + H2O => H+ + Glycerol-3-phosphate + Aminoethanol | cytosol | 3.1.4.2, 3.1.4.46 | cdf:CD630_14020 or bcf:bcf_13095 or mana:MAMMFC1_04217 or cdf:CD630_16660 | -
rxn37873_c: 1.1.1.8-RXN | NAD + Glycerol-3-phosphate <=> NADH + H+ + Glycerone-phosphate | cytosol | 1.1.1.8, 1.1.1.94 | pdc:CDIF630_02884 | -
rxn31786_c: Glycerol-3-Phosphate Dehydrogenase (Nad(P)+)-(Nadp) | NADP + Glycerol-3-phosphate <=> NADPH + H+ + Glycerone-phosphate | cytosol | 1.1.1.94 | pdc:CDIF630_02884 | -
rxn00621_c: CTP:sn-glycerol-3-phosphate cytidylyltransferase | CTP + Glycerol-3-phosphate <=> PPi + CDPglycerol | cytosol | 2.7.7.39 | - | -
rxn33398_c: Sn-Glycero-3-Phosphocholine Glycerophosphohydrolase | Glycerophosphocholine + H2O => Choline + H+ + Glycerol-3-phosphate | cytosol | 3.1.4.2, 3.1.4.46 | cdf:CD630_14020 or bcf:bcf_13095 or mana:MAMMFC1_04217 or cdf:CD630_16660 | -